# Teichoic acid biosynthesis - Escherichia coli O44:H18 042 (EAEC)
KEGG pathway elo00552
Organism: Escherichia coli O44:H18 042 (EAEC) (Prokaryotes > Bacteria > Enterobacteria > Escherichia)
Genes are placed on KEGG's reference pathway by orthology. The organism may not use every step.
Class: Metabolism > Glycan biosynthesis and metabolism

## Reactions
- di-trans,poly-cis-Undecaprenyl diphosphate => di-trans,poly-cis-Undecaprenyl phosphate. di-trans,poly-cis-Undecaprenyl diphosphate + H2O <=> di-trans,poly-cis-Undecaprenyl phosphate + Orthophosphate (R05627, EC 3.6.1.27). Catalysed by undecaprenyl-diphosphatase: uppP (EC042_3351); undecaprenyl-diphosphatase: EC042_0932.
- UDP-N-acetyl-D-glucosamine + di-trans,poly-cis-Undecaprenyl phosphate => N-Acetyl-alpha-D-glucosaminyl-diphospho-ditrans,octacis-undecaprenol. UDP-N-acetyl-D-glucosamine + di-trans,poly-cis-Undecaprenyl phosphate <=> N-Acetyl-alpha-D-glucosaminyl-diphospho-ditrans,octacis-undecaprenol + UMP (R12859, EC 2.7.8.33). Catalysed by UDP-GlcNAc:undecaprenyl-phosphate/decaprenyl-phosphate GlcNAc-1-phosphate transferase: rfe (EC042_4161).
